KBase model GCF_000007365.1: Peptidoglycan biosynthesis
Organism: Buchnera aphidicola str. Sg (Schizaphis graminum)
4 reactions and 2 genes.
The model file names no subsystems; reactions are grouped by the subsystem or pathway that their identifiers have in BiGG, VMH, KEGG or MetaCyc, so a group may be only a fragment of its pathway.

- UDP-N-acetylglucosamine + MurAc(oyl-L-Ala-D-gamma-Glu-L-Lys-D-Ala-D-Ala)-diphospho- undecaprenol <=> UDP + Undecaprenyl-diphospho-N-acetylmuramoyl-(N-acetylglucosamine)-L-alanyl-gamma-D-glutamyl-L-lysyl-D-alanyl-D-alanine in the cytosol. UDP-N-acetyl-D-glucosamine:N-acetyl-alpha-D-muramyl(oyl-L-Ala-gamma-D-Glu-L-Lys-D-Ala-D-Ala)-diphosphoundecaprenol 4-beta-N-acetylglucosaminlytransferase (EC 2.4.1.227), encoded by murG.
- H2O + Bactoprenyl diphosphate => Phosphate + 2 H+ + Undecaprenylphosphate in the cytosol. Undecaprenyl-diphosphate phosphohydrolase (EC 3.6.1.27), encoded by BUSG_RS00320.
- Undecaprenylphosphate + UDP-N-acetylmuramoyl-L-alanyl-D-glutamyl-6-carboxy-L-lysyl-D-alanyl- D-alanine => UMP + Undecaprenyl-diphospho-N-acetylmuramoyl-L-alanyl-D-glutamyl-meso-2-6-diaminopimeloyl-D-alanyl-D-alanine in the cytosol. UDP-N-acetylmuramoyl-L-alanyl-gamma-D-glutamyl-meso-2,6-diaminopimeloyl-D-alanyl-D-alanine:undecaprenyl-phosphate phospho-N-acetylmuramoyl-pentapeptide-transferase (EC 2.7.8.13), no gene assigned.
- UDP-N-acetylglucosamine + Undecaprenyl-diphospho-N-acetylmuramoyl-L-alanyl-D-glutamyl-meso-2-6-diaminopimeloyl-D-alanyl-D-alanine <=> UDP + Undecaprenyl-diphospho-N-acetylmuramoyl--N-acetylglucosamine-L-ala-D-glu-meso-2-6-diaminopimeloyl-D-ala-D-ala in the cytosol. UDP-N-acetyl-D-glucosamine:undecaprenyl-diphospho-N-acetylmuramoyl-L-alanyl-gamma-D-glutamyl-meso-2,6-diaminopimeloyl-D-alanyl-D-alanine 4-beta-N-acetylglucosaminlytransferase (EC 2.4.1.227), encoded by murG.

Genes: murG, BUSG_RS00320